glycerol degradation to butanol in Thalassiosira pseudonana
Subsystem of phaeogem Thalassiosira pseudonana, a genome-scale metabolic model of Thalassiosira pseudonana. It holds 6 reactions and 45 genes.

1. enolase (2PGADEHYDRAT-RXN)
   2-phospho-D-glycerate <-> phosphoenolpyruvate + H2O  (cytosol)
   Genes: (THAPSDRAFT_40391) or (THAPSDRAFT_40771)

2. pyruvate kinase (PEPDEPHOS-RXN)
   H+ + phosphoenolpyruvate + ADP -> pyruvate + ATP  (cytosol)
   Genes: (THAPSDRAFT_4875) or (THAPSDRAFT_31810) or (THAPSDRAFT_40393 and THAPSDRAFT_22345) or (THAPSDRAFT_24770) or (THAPSDRAFT_264583) or (THAPSDRAFT_262963)

3. phosphoglycerate mutase (3PGAREARR-RXN)
   2-phospho-D-glycerate <-> 3-phospho-D-glycerate  (cytosol)
   Genes: (THAPSDRAFT_30986) or (THAPSDRAFT_11225) or (THAPSDRAFT_17735) or (THAPSDRAFT_260919 and THAPSDRAFT_263035) or (THAPSDRAFT_28350) or (THAPSDRAFT_27850) or (THAPSDRAFT_2376) or (THAPSDRAFT_1302) or (THAPSDRAFT_264296) or (THAPSDRAFT_263425) or (THAPSDRAFT_2595) or (THAPSDRAFT_263397)

4. phosphoglycerate kinase (PHOSGLYPHOS-RXN)
   3-phospho-D-glycerate + ATP <-> 3-phospho-D-glyceroyl phosphate + ADP  (cytosol)
   Genes: (THAPSDRAFT_42577 and THAPS_270304) or (THAPSDRAFT_36964) or (THAPSDRAFT_33718) or (THAPSDRAFT_39901) or (THAPSDRAFT_bd1689 and THAPSDRAFT_35810 and THAPSDRAFT_264341) or (THAPSDRAFT_25116 and THAPSDRAFT_269057) or (THAPSDRAFT_263820) or (THAPSDRAFT_25116) or (THAPSDRAFT_25116 and THAPSDRAFT_42577 and THAPSDRAFT_269057 and THAPS_270304) or (THAPSDRAFT_262229) or (THAPSDRAFT_262229 and THAPSDRAFT_35810 and THAPSDRAFT_bd1689 and THAPSDRAFT_264341)

5. glyceraldehyde-3-phosphate dehydrogenase precursor (GAPOXNPHOSPHN-RXN)
   D-glyceraldehyde 3-phosphate + phosphate + NAD+ <-> H+ + 3-phospho-D-glyceroyl phosphate + NADH  (cytosol)
   Genes: (THAPSDRAFT_31383) or (THAPSDRAFT_34018) or (THAPSDRAFT_28241) or (THAPSDRAFT_28334) or (THAPSDRAFT_28239) or (THAPSDRAFT_35816) or (THAPS_30380)

6. triosephosphate isomerase/glyceraldehyde-3-phosphate dehydrogenase precursor (TRIOSEPISOMERIZATION-RXN)
   D-glyceraldehyde 3-phosphate <-> glycerone phosphate  (cytosol)
   Genes: (THAPSDRAFT_36462) or (THAPS_30380) or (THAPSDRAFT_28239) or (THAPS_7229 and THAPSDRAFT_40958) or (THAPSDRAFT_28241) or (THAPSDRAFT_25116 and THAPSDRAFT_42577 and THAPSDRAFT_269057 and THAPS_270304) or (THAPSDRAFT_39901) or (THAPSDRAFT_34592)